One subsystem of 2702.452 (emmamglass/bacterialvaginosis_interactions), a genome-scale metabolic model of Gardnerella vaginalis: 6 reactions and 9 genes.
The model file names no subsystems; reactions are grouped by the subsystem or pathway that their identifiers have in BiGG, VMH, KEGG or MetaCyc, so a group may be only a fragment of its pathway.
The model names genes by KEGG entries, such as pnc:NCGM2_4032. These are probably homologs, not this organism's own genes.

1. N-Benzoylglycine amidohydrolase, EC 3.5.1.32
   Hippurate + H2O <-> Glycine + Benzoate  (cytosol)
   Genes: pnc:NCGM2_4032

2. Acetaldehyde Dehydrogenase (Acetylating), EC 1.2.1.10
   NAD + CoA + Acetaldehyde <-> NADH + Acetyl-CoA + H+  (cytosol)
   Genes: gvh:HMPREF9231_0240

3. Phenylalanine Transaminase, EC 2.6.1.1, 2.6.1.5, 2.6.1.57
   L-Glutamate + Phenylpyruvate <-> 2-Oxoglutarate + L-Phenylalanine  (cytosol)
   Genes: gvg:HMPREF0421_20325 or gvh:HMPREF9231_0222

4. Phenylpyruvate keto-enol-isomerase, EC 5.3.2.1
   Phenylpyruvate <-> enol-Phenylpyruvate  (cytosol)
   Genes: nop:Nos7524_1812

5. 2-phenylacetamide amidohydrolase, EC 3.5.1.4
   2-Phenylacetamide + H2O + H+ <-> NH3 + PACT  (cytosol)
   Genes: lagg:B0E33_10030 or vei:Veis_0353

6. Phenylacetate-Coa Ligase, EC 6.2.1.30
   PACT + ATP + CoA -> Phenylacetyl-CoA + PPi + AMP + 2 H+  (cytosol)
   Genes: dba:Dbac_1405 or dwd:DSCW_47150

Genes: pnc:NCGM2_4032, dba:Dbac_1405, dwd:DSCW_47150, gvh:HMPREF9231_0240, gvg:HMPREF0421_20325, gvh:HMPREF9231_0222, nop:Nos7524_1812, lagg:B0E33_10030, vei:Veis_0353

Subsystem: Phenylalanine metabolism